Ligilactobacillus_salivarius_MAG_02_testmultiplegenomes (TheMEMOLab/SalmonMicrobialGenomeAtlas_SMGA): Aminosugar metabolism
Organism: Ligilactobacillus salivarius
11 reactions and 14 genes.

reaction | equation | compartment | EC | gene rule | PMID
N-Acetylglucosamine-6-Phosphate Deacetylase | N-acetyl-D-glucosamine 6-phosphate(2-) + Water => Acetate + D-Glucosamine 6-phosphate | cytosol | 3.5.1.25 | Ligilactobacillus_salivarius_MAG_02__testmultiplegenomes.RAST.CDS.861 or Ligilactobacillus_salivarius_MAG_02__testmultiplegenomes.RAST.CDS.1954 or Ligilactobacillus_salivarius_MAG_02__testmultiplegenomes.RAST.CDS.813 | -
Glucosamine-6-Phosphate Deaminase | D-Glucosamine 6-phosphate + Water => D-Fructose 6-phosphate + Ammonium | cytosol | 3.5.99.6 | Ligilactobacillus_salivarius_MAG_02__testmultiplegenomes.RAST.CDS.862 or Ligilactobacillus_salivarius_MAG_02__testmultiplegenomes.RAST.CDS.1678 | -
Glutamine-Fructose-6-Phosphate Transaminase | D-Fructose 6-phosphate + L-glutamine => D-Glucosamine 6-phosphate + L-glutamate | cytosol | 2.6.1.16 | Ligilactobacillus_salivarius_MAG_02__testmultiplegenomes.RAST.CDS.429 | -
N-acetylgalactosamine-6-phosphate amidohydrolase | N-Acetyl-D-galactosamine 6-phosphate + Water => Acetate + D-galactosamine-6-phosphate | cytosol | - | Ligilactobacillus_salivarius_MAG_02__testmultiplegenomes.RAST.CDS.861 or Ligilactobacillus_salivarius_MAG_02__testmultiplegenomes.RAST.CDS.1954 or Ligilactobacillus_salivarius_MAG_02__testmultiplegenomes.RAST.CDS.813 | -
UDP-N-Acetylglucosamine Diphosphorylase | N-Acetyl-D-glucosamine 1-phosphate + proton + UTP => Diphosphate + UDP-N-acetyl-alpha-D-glucosamine(2-) | cytosol | 2.7.7.23 | Ligilactobacillus_salivarius_MAG_02__testmultiplegenomes.RAST.CDS.1262 and Ligilactobacillus_salivarius_MAG_02__testmultiplegenomes.RAST.CDS.1262 | -
UDP-N-acetylglucosamine 2-epimerase | UDP-N-acetyl-alpha-D-glucosamine(2-) <=> UDP-N-acetyl-D-mannosamine | cytosol | 5.1.3.14 | Ligilactobacillus_salivarius_MAG_02__testmultiplegenomes.RAST.CDS.1760 | -
beta-1,4-N-acetylmannosaminyltransferase | UDP-N-acetyl-D-mannosamine + Undecaprenyl diphospho N-acetyl-glucosamine <=> N-Acetyl-beta-D-mannosaminyl-1,4-N-acetyl-D- glucosaminyldiphosphoundecaprenol + proton + UDP | cytosol | - | Ligilactobacillus_salivarius_MAG_02__testmultiplegenomes.RAST.CDS.1287 | -
UDP-N-acetyl-D-glucosamine 2-epimerase (Hydrolysis) | Water + UDP-N-acetyl-alpha-D-glucosamine(2-) <=> N-acetyl-D-mannosamine + proton + UDP | cytosol | 3.2.1.183, 5.1.3.14, 5.1.3.7 | Ligilactobacillus_salivarius_MAG_02__testmultiplegenomes.RAST.CDS.1760 | -
UDP-N-acetylglucosamine acyltransferase | (R)-3-Hydroxytetradecanoyl-[acyl-carrier protein] + UDP-N-acetyl-alpha-D-glucosamine(2-) <=> acyl carrier protein + UDP-3-O-(3-hydroxytetradecanoyl)-N-acetylglucosamine | cytosol | 2.3.1.129 | Ligilactobacillus_salivarius_MAG_02__testmultiplegenomes.RAST.CDS.228 or Ligilactobacillus_salivarius_MAG_02__testmultiplegenomes.RAST.CDS.967 | -
UDP-N-acetylglucosamine 1-carboxyvinyltransferase (EC 2.5.1.7) | Phosphoenolpyruvate + UDP-N-acetyl-alpha-D-glucosamine(2-) <=> hydrogenphosphate + UDP-N-acetyl-3-O-(1-carboxyvinyl)-D-glucosamine | cytosol | 2.5.1.7 | Ligilactobacillus_salivarius_MAG_02__testmultiplegenomes.RAST.CDS.1848 or Ligilactobacillus_salivarius_MAG_02__testmultiplegenomes.RAST.CDS.328 | -
UDPgalactopyranose mutase | UDP-D-galactose(2-) => UDP-D-galacto-1,4-furanose | cytosol | 5.4.99.9 | Ligilactobacillus_salivarius_MAG_02__testmultiplegenomes.RAST.CDS.25 | -